Peptidoglycan biosynthesis in Mycobacterium rhodesiae (strain NBB3)
Subsystem of Path2Models BMID000000140245, a genome-scale metabolic model of Mycobacterium rhodesiae (strain NBB3). It holds 15 reactions and 21 genes.
The model assigns no subsystems; reactions are grouped by the KEGG pathway of their KEGG reaction, so a group may be only a fragment of its pathway. Arrows are two-way because the pipeline did not curate directions.

reaction | equation | compartment | EC | gene rule | PMID
MNXR5251_i: UDP-N-acetylmuramoyl-L-alanyl-D-glutamyl-meso-2,6-diaminoheptanedioate:D-alanyl-D-alanine ligase(ADP-forming) | H(+) + UDP-N-acetylmuramoyl-L-alanyl-D-glutamyl-6-carboxy-L-lysyl-D-alanyl-D-alanine + ADP + phosphate <=> UDP-N-acetylmuramoyl-L-alanyl-D-gamma-glutamyl-meso-2,6-diaminoheptanedioate(4-) + ATP + D-alanyl-D-alanine | intracellular | 6.3.2.10, 6.3.2.15 | MycrhN_4548 or MetaCyc_GI37_4541_MONOMER | -
MNXR614_i: D-alanine:D-alanine ligase (ADP-forming) | H(+) + D-alanyl-D-alanine + ADP + phosphate <=> 2 D-alanine zwitterion + ATP | intracellular | 6.3.2.4 | MycrhN_5888 or MetaCyc_GI37_5881_MONOMER | -
MNXR56012_i: UDP-N-acetylmuramoyl-L-alanyl-D-glutamyl-L-lysine:alanyl-D-alanine ligase (ADP-forming) | H(+) + ADP + UDP-N-acetyl-alpha-D-muramoyl-L-alanyl-gamma-D-glutamyl-L-lysyl-D-alanyl-D-alanine + phosphate <=> ATP + D-alanyl-D-alanine + UDP-N-acetylmuramoyl-L-alanyl-D-gamma-glutamyl-L-lysine(3-) | intracellular | 6.3.2.10 | MycrhN_4548 | -
MNXR55972_i: UDP-N-acetylmuramoyl-L-alanyl-D-glutamate:L-lysine gamma-ligase (ADP-forming) | H(+) + ADP + UDP-N-acetylmuramoyl-L-alanyl-D-gamma-glutamyl-L-lysine(3-) + phosphate <=> ATP + L-lysinium(1+) + UDP-N-acetylmuramoyl-L-alanyl-D-glutamate(4-) | intracellular | 6.3.2.7 | MetaCyc_GI37_4540_MONOMER | -
MNXR5186_i: UDP-N-acetylmuramoyl-L-alanyl-D-glutamate:(L)-meso-2,6-diaminoheptanedioate gamma-ligase (ADP-forming) | H(+) + UDP-N-acetylmuramoyl-L-alanyl-D-gamma-glutamyl-meso-2,6-diaminoheptanedioate(4-) + ADP + phosphate <=> ATP + meso-2,6-diaminopimelic acid dizwitterion + UDP-N-acetylmuramoyl-L-alanyl-D-glutamate(4-) | intracellular | 6.3.2.13 | MycrhN_4547 or MetaCyc_GI37_2072_MONOMER or MetaCyc_GI37_4540_MONOMER | -
MNXR5205_i: UDP-N-acetylmuramoyl-L-alanine:D-glutamate ligase(ADP-forming) | H(+) + ADP + phosphate + UDP-N-acetylmuramoyl-L-alanyl-D-glutamate(4-) <=> UDP-N-acetylmuramoyl-L-alaninate(3-) + ATP + D-glutamate | intracellular | 6.3.2.9 | MycrhN_4550 or MetaCyc_GI37_4543_MONOMER | -
MNXR55986_i: UDP-N-acetylmuramate:L-alanine ligase (ADP-forming) | H(+) + UDP-N-acetylmuramoyl-L-alaninate(3-) + ADP + phosphate <=> ATP + L-alanine zwitterion + UDP-N-acetyl-alpha-D-muramate | intracellular | 6.3.2.8 | MycrhN_4553 or MetaCyc_GI37_4546_MONOMER | -
MNXR56251_i: UDP-N-acetylmuramate:NADP+ oxidoreductase | H(+) + NADH(2-) + UDP-N-acetyl-3-O-(1-carboxylatovinyl)-alpha-D-glucosamine <=> UDP-N-acetyl-alpha-D-muramate + NAD(+) | intracellular | 1.1.1.158 | MycrhN_1127 | -
MNXR55988_i: UDP-N-acetylmuramate:NADP+ oxidoreductase | H(+) + UDP-N-acetyl-3-O-(1-carboxylatovinyl)-alpha-D-glucosamine + NADPH <=> NADP(+) + UDP-N-acetyl-alpha-D-muramate | intracellular | 1.1.1.158 | MycrhN_1127 or MetaCyc_GI37_1126_MONOMER | -
MNXR56541_i: undecaprenyl-diphosphate phosphohydrolase | H2O + Undecaprenyl diphosphate <=> H(+) + ditrans,octacis-undecaprenyl phosphate + phosphate | intracellular | 3.6.1.27 | MycrhN_5134 | -
MNXR59903_i: UDPMurAc(oyl-L-Ala-D-gamma-Glu-L-Lys-D-Ala-D-Ala):undecaprenyl-phosphate phospho-N-acetylmuramoyl-pentapeptide-transferase | undecaprenyldiphosphonato-N-acetylmuramoyl-L-alanyl-D-gamma-glutamyl-L-lysyl-D-alanyl-D-alanine + UMP(2-) <=> UDP-N-acetyl-alpha-D-muramoyl-L-alanyl-gamma-D-glutamyl-L-lysyl-D-alanyl-D-alanine + ditrans,octacis-undecaprenyl phosphate | intracellular | 2.7.8.13 | MycrhN_4549 | -
MNXR36199_i: UDP-N-acetylmuramoyl-L-alanyl-gamma-D-glutamyl-meso-2,6-diaminopimeloyl-D-alanyl-D-alanine:undecaprenyl-phosphate phospho-N-acetylmuramoyl-pentapeptide-transferase | UDP-N-acetylmuramoyl-L-alanyl-D-glutamyl-6-carboxy-L-lysyl-D-alanyl-D-alanine + ditrans,octacis-undecaprenyl phosphate <=> N-acetylmuramoyl-L-alanyl-D-glutamyl-meso-2,6-diaminopimelyl-D-alanyl-D-alanine-diphosphoundecaprenol + UMP(2-) | intracellular | 2.7.8.13 | MycrhN_4549 or MetaCyc_GI37_3819_MONOMER or MetaCyc_GI37_4542_MONOMER | -
MNXR55985_i: UDP-N-acetyl-D-glucosamine:undecaprenyl-diphospho-N-acetylmuramoyl-L-alanyl-gamma-D-glutamyl-meso-2,6-diaminopimeloyl-D-alanyl-D-alanine 4-beta-N-acetylglucosaminlytransferase | H(+) + N-acetylmuramoyl-L-alanyl-D-glutamyl-meso-2,6-diaminopimelyl-D-alanyl-D-alanine-diphosphoundecaprenyl-N-acetylglucosamine + UDP <=> N-acetylmuramoyl-L-alanyl-D-glutamyl-meso-2,6-diaminopimelyl-D-alanyl-D-alanine-diphosphoundecaprenol + UDP-N-acetyl-alpha-D-glucosamine(2-) | intracellular | 2.4.1.227 | MycrhN_4552 or MetaCyc_GI37_4545_MONOMER | -
MNXR55980_i: Phosphoenolpyruvate:UDP-N-acetyl-D-glucosamine 1-carboxyvinyl-transferase | UDP-N-acetyl-alpha-D-glucosamine(2-) + phosphoenolpyruvate <=> UDP-N-acetyl-3-O-(1-carboxylatovinyl)-alpha-D-glucosamine + phosphate | intracellular | 2.5.1.7 | MycrhN_3838 or MetaCyc_GI37_3831_MONOMER | -
MNXR55984_i: UDP-N-acetyl-D-glucosamine:N-acetyl-alpha-D-muramyl(oyl-L-Ala-gamma-D-Glu-L-Lys-D-Ala-D-Ala)-diphosphoundecaprenol 4-beta-N-acetylglucosaminlytransferase | H(+) + undecaprenyldiphosphonato-N-acetyl-(N-acetylglucosaminyl)muramoyl-L-alanyl-gamma-D-glutamyl-L-lysyl-D-alanyl-D-alanine + UDP <=> undecaprenyldiphosphonato-N-acetylmuramoyl-L-alanyl-D-gamma-glutamyl-L-lysyl-D-alanyl-D-alanine + UDP-N-acetyl-alpha-D-glucosamine(2-) | intracellular | 2.4.1.227 | MycrhN_4552 or MetaCyc_GI37_4545_MONOMER | -